Shigella boydii Sb227_GCF_000012025.1.seed (wupeng1998/PEAR): Sulfur metabolism
Organism: Shigella boydii Sb227
3 reactions and 6 genes.
The model file names no subsystems; reactions are grouped by the subsystem or pathway that their identifiers have in BiGG, VMH, KEGG or MetaCyc, so a group may be only a fragment of its pathway.

1. thiosulfate:cyanide sulfurtranserase (rxn01416_c0), EC 2.8.1.1
   HCN + H2S2O3 <-> H+ + Sulfite + Thiocyanate  (cytosol)
   Genes: WP_000362869.1 or WP_001297658.1

2. hydrogen-sulfide:NADP+ oxidoreductase (rxn00623_c0), EC 1.8.1.2, 1.8.2.2
   3 H2O + 3 NADP + H2S <-> 3 NADPH + 3 H+ + Sulfite  (cytosol)
   Genes: WP_000211905.1 and WP_001290680.1

3. adenosine 3',5'-bisphosphate,sulfite:oxidized-thioredoxin oxidoreductase (3'-phosphoadenosine-5'-phosphosulfate -forming) (rxn05239_c0), EC 1.8.4.8
   3-phosphoadenylylsulfate + trdrd -> Adenosine 3-5-bisphosphate + H+ + Sulfite + trdox  (cytosol)
   Genes: WP_000039851.1 or WP_001280776.1